Gut microbiome atlas model msp_0014: Alanine, aspartate and glutamate metabolism
Organism: Eisenbergiella tayi (metagenomic species pangenome msp_0014)
18 reactions.
The model file names no subsystems; reactions are grouped by the subsystem or pathway that their identifiers have in BiGG, VMH, KEGG or MetaCyc, so a group may be only a fragment of its pathway.

1. 2-Oxoglutaramate amidohydrolase, EC 3.5.1.3
   H2O + 2-Oxoglutaramate => NH3 + 2-Oxoglutarate  (cytosol)

2. L-Glutamate:NADP+ oxidoreductase (transaminating), EC 1.4.1.13
   NADPH + 2-Oxoglutarate + L-Glutamine + H+ => NADP + 2 L-Glutamate  (cytosol)

3. L-Glutamate:ammonia ligase (ADP-forming), EC 6.3.1.2
   ATP + NH3 + L-Glutamate => ADP + Phosphate + L-Glutamine + H+  (cytosol)

4. L-Glutamine amidohydrolase, EC 3.5.1.2, 3.5.1.38, 6.3.5.5
   H2O + L-Glutamine => NH3 + L-Glutamate  (cytosol)

5. L-Glutamate 1-carboxy-lyase, EC 4.1.1.15, 4.1.1.19
   L-Glutamate + H+ => CO2 + GABA  (cytosol)

6. 4-Aminobutanoate:2-oxoglutarate aminotransferase, EC 2.6.1.19
   2-Oxoglutarate + GABA <=> L-Glutamate + 4-Oxobutanoate  (cytosol)

7. L-Aspartate:2-oxoglutarate aminotransferase, EC 2.6.1.1
   2-Oxoglutarate + L-Aspartate <=> L-Glutamate + Oxaloacetate  (cytosol)

8. L-1-Pyrroline-5-carboxylate:NAD+ oxidoreductase, EC 1.5.1.12
   NADH + L-Glutamate + H+ => 2 H2O + NAD + 1-Pyrroline-5-carboxylate  (cytosol)

9. L-1-Pyrroline-5-carboxylate:NAD+ oxidoreductase, EC 1.5.1.12
   NADPH + L-Glutamate + H+ => 2 H2O + NADP + 1-Pyrroline-5-carboxylate  (cytosol)

10. L-aspartate:L-glutamine amido-ligase (AMP-forming), EC 6.3.5.4
   H2O + ATP + L-Aspartate + L-Glutamine => PPi + AMP + L-Glutamate + L-Asparagine  (cytosol)

11. L-Asparagine amidohydrolase, EC 3.5.1.1, 3.5.1.38
   H2O + L-Asparagine => NH3 + L-Aspartate  (cytosol)

12. L-Aspartate:ammonia ligase (AMP-forming), EC 6.3.1.1
   ATP + NH3 + L-Aspartate => PPi + AMP + L-Asparagine  (cytosol)

13. L-Aspartate ammonia-lyase, EC 3.5.1.38, 4.3.1.1
   L-Aspartate => NH3 + Fumarate  (cytosol)

14. L-Citrulline:L-aspartate ligase (AMP-forming), EC 6.3.4.5
   ATP + L-Aspartate + Citrulline <=> PPi + AMP + L-Argininosuccinate  (cytosol)

15. N-(L-Argininosuccinate) arginie-lyase, EC 4.3.2.1
   L-Argininosuccinate => L-Arginine + Fumarate  (cytosol)

16. L-Glutamine:D-fructose-6-phosphate aminotransferase (hexose, EC 2.6.1.16
   L-Glutamine + D-fructose-6-phosphate => L-Glutamate + D-Glucosamine phosphate  (cytosol)

17. L-Glutamate:NADP+ oxidoreductase (deaminating), EC 1.4.1.3, 1.4.1.4
   NADPH + NH3 + 2-Oxoglutarate + H+ => H2O + NADP + L-Glutamate  (cytosol)

18. 2-Oxosuccinamate amidohydrolase, EC 3.5.1.3
   H2O + 2-Oxosuccinamate => NH3 + Oxaloacetate  (cytosol)